L-methionine biosynthesis I in Edwardsiella ictaluri
Subsystem of Edwardsiella_ictaluri_Metacyc (JunGeng/Microbiota-D3), a genome-scale metabolic model of Edwardsiella ictaluri. It holds 5 reactions and 5 genes.

reaction | equation | compartment | EC | gene rule | PMID
HOMSUCTRAN-RXN: homoserine O-succinyltransferase | L-homoserine + succinyl-CoA => CoA + O-succinyl-L-homoserine | system | 2.3.1.46 | metA | -
O-SUCCHOMOSERLYASE-RXN: cystathionine gamma-synthase;cystathionine gamma-lyase;O-succinylhomoserine(thiol)-lyase | L-cysteine + O-succinyl-L-homoserine <=> L-cystathionine + H+ + succinate | system | 2.5.1.48 | metB | -
HOMOCYSMETB12-RXN: cob(I)alamin-dependent methionine synthase | 5-METHYL-THF-GLU-N + L-homocysteine => L-methionine + H4PteGlun | system | 2.1.1.13 | metH | -
HOMOCYSMET-RXN: cobalamin-independent homocysteine transmethylase;cobalamin-independent methionine synthase;5-methyltetrahydropteroyltriglutamate:homocysteine S-methyltransferase;homocysteine methyltransferase | 5-methyltetrahydropteroyl tri-L-glutamate + L-homocysteine <=> tetrahydropteroyl tri-L-glutamate + L-methionine | system | 2.1.1.14 | metE | -
RXN-15127: 2-iminopropanoate deaminase | 2-iminopropanoate + H2O => ammonium + pyruvate | system | 3.5.99.10 | ridA | -

Genes: metA, metH, metE, ridA, metB